Cofactor and Prosthetic Group Biosynthesis in Escherichia coli str. K-12 substr. MG1655
Subsystem of OGalacModel (HelgeMonsson/MasterThesis), a genome-scale metabolic model of Escherichia coli str. K-12 substr. MG1655. It holds 221 reactions and 186 genes.
The model file names no subsystems; reactions are grouped by the subsystem or pathway that their identifiers have in BiGG, VMH, KEGG or MetaCyc, so a group may be only a fragment of its pathway.

1. P-aminobenzoyl-glutamate hydrolase
   4-aminobenzoyl-glutamate + H2O ⇌ 4-Aminobenzoate + L-Glutamate  (cytosol)
   Genes: abgB and abgA

2. Dihydropteroate synthase, EC 2.5.1.15
   4-Aminobenzoate + 6-hydroxymethyl-dihydropterin pyrophosphate → Dihydropteroate + Diphosphate  (cytosol)
   Genes: folP

3. Dihydrofolate synthase, EC 6.3.2.12, 6.3.2.17
   ATP + Dihydropteroate + L-Glutamate → ADP + 7,8-Dihydrofolate + H+ + Phosphate  (cytosol)
   Genes: folC

4. Dihydrofolate reductase, EC 1.5.1.3
   7,8-Dihydrofolate + H+ + NADPH ⇌ NADP+ + 5,6,7,8-Tetrahydrofolate  (cytosol)
   Genes: folM or folA

5. Gamma-glutamylcysteine synthetase, EC 6.3.2.2
   ATP + L-Cysteine + L-Glutamate → ADP + Gamma-L-Glutamyl-L-cysteine + H+ + Phosphate  (cytosol)
   Genes: gshA

6. Glutathione synthetase, EC 6.3.2.3
   ATP + Gamma-L-Glutamyl-L-cysteine + Glycine → ADP + Reduced glutathione + H+ + Phosphate  (cytosol)
   Genes: gshB

7. Formaldehyde glutathione ligase (spontaneous), EC 4.4.1.22
   Formaldehyde + Reduced glutathione ⇌ Hydroxymethylglutathione  (cytosol)
   Genes: none (spontaneous)

8. Formaldehyde dehydrogenase, EC 1.1.1, 1.1.1.284
   Hydroxymethylglutathione + NAD+ ⇌ S-Formylglutathione + H+ + NADH  (cytosol)
   Genes: frmA

9. S-Formylglutathione hydralase, EC 3.1.2.12
   S-Formylglutathione + H2O → Formate + Reduced glutathione + H+  (cytosol)
   Genes: yeiG or frmB

10. Glutathione oxidoreductase, EC 1.8.1.7
   Oxidized glutathione + H+ + NADPH ⇌ 2 Reduced glutathione + NADP+  (cytosol)
   Genes: gor

11. Glutamyl-tRNA synthetase, EC 6.1.1, 6.1.1.17, 6.1.1.24
   ATP + L-Glutamate + TRNA (Glu) → AMP + L-Glutamyl-tRNA(Glu) + Diphosphate  (cytosol)
   Genes: gltX

12. Glutamyl-tRNA reductase, EC 1.2.1.70
   L-Glutamyl-tRNA(Glu) + H+ + NADPH → L-Glutamate 1-semialdehyde + NADP+ + TRNA (Glu)  (cytosol)
   Genes: hemA

13. Glutamate-1-semialdehyde aminotransferase, EC 5.4.3.8
   L-Glutamate 1-semialdehyde ⇌ 5-Amino-4-oxopentanoate  (cytosol)
   Genes: hemL

14. Porphobilinogen synthase, EC 4.2.1.24
   2 5-Amino-4-oxopentanoate → 2 H2O + H+ + Porphobilinogen  (cytosol)
   Genes: hemB

15. Hydroxymethylbilane synthase, EC 2.5.1.61, 4.3.1.8
   H2O + 4 Porphobilinogen → Hydroxymethylbilane + 4 Ammonium  (cytosol)
   Genes: hemC

16. Uroporphyrinogen-III synthase, EC 4.2.1.75
   Hydroxymethylbilane → H2O + Uroporphyrinogen III  (cytosol)
   Genes: hemD

17. Uroporphyrinogen methyltransferase, EC 2.1.1.107
   2 S-Adenosyl-L-methionine + Uroporphyrinogen III → 2 S-Adenosyl-L-homocysteine + Dihydrosirohydrochlorin + H+  (cytosol)
   Genes: cysG

18. Sirohydrochlorin dehydrogenase (NAD), EC 1.3.1.76
   Dihydrosirohydrochlorin + NAD+ → H+ + NADH + Sirohydrochlorin  (cytosol)
   Genes: cysG

19. Sirohydrochlorin ferrochelatase, EC 4.99.1.4
   Fe2+ + Sirohydrochlorin → 3 H+ + Siroheme  (cytosol)
   Genes: cysG

20. Uroporphyrinogen decarboxylase (uroporphyrinogen III), EC 4.1.1.37
   4 H+ + Uroporphyrinogen III → 4 CO2 + Coproporphyrinogen III  (cytosol)
   Genes: hemE

21. Coproporphyrinogen oxidase (O2 required), EC 1.3.3.3
   Coproporphyrinogen III + 2 H+ + O2 → 2 CO2 + 2 H2O + Protoporphyrinogen IX  (cytosol)
   Genes: hemF

22. Protoporphyrinogen oxidase (aerobic), EC 1.3.3.4
   1.5 O2 + Protoporphyrinogen IX → 3 H2O + Protoporphyrin  (cytosol)
   Genes: hemG

23. Ferrochelatase, EC 4.99.1.1
   Fe2+ + Protoporphyrin → 2 H+ + Protoheme  (cytosol)
   Genes: hemH or yfeX or efeB

24. Heme O synthase, EC 2.5.1.-
   Farnesyl diphosphate + H2O + Protoheme → Heme O + Diphosphate  (cytosol)
   Genes: cyoE

25. Protoporphyrinogen oxidase (anaerobic), EC 1.3.3.4
   3 Fumarate + Protoporphyrinogen IX → Protoporphyrin + 3 Succinate  (cytosol)
   Genes: hemG

26. Oxygen Independent coproporphyrinogen-III oxidase, EC 1.3.98.3, 1.3.99.22
   2 S-Adenosyl-L-methionine + Coproporphyrinogen III → 2 CO2 + 2 5'-Deoxyadenosine + 2 L-Methionine + Protoporphyrinogen IX  (cytosol)
   Genes: hemN

27. 5'-deoxyadenosine nuclosidase
   5'-Deoxyadenosine + H2O → 5'-deoxyribose + Adenine  (cytosol)
   Genes: mtn

28. O-Phospho-4-hydroxy-L-threonine:2-oxoglutarate aminotransferase, EC 2.6.1.52
   L-Glutamate + 2-Oxo-3-hydroxy-4-phosphobutanoate ⇌ 2-Oxoglutarate + O-Phospho-4-hydroxy-L-threonine  (cytosol)
   Genes: serC

29. 2-succinyl-5-enolpyruvyl-6-hydroxy-3-cyclohexene-1-carboxylate synthase, EC 2.2.1.9
   2-Oxoglutarate + H+ + Isochorismate → 2-succinyl-5-enolpyruvyl-6-hydroxy-3-cyclohexene-1-carboxylate + CO2  (cytosol)
   Genes: menD

30. 2-succinyl-6-hydroxy-2,4-cyclohexadiene 1-carboxylate synthase, EC 4.2.99.20
   2-succinyl-5-enolpyruvyl-6-hydroxy-3-cyclohexene-1-carboxylate → 2-Succinyl-6-hydroxy-2,4-cyclohexadiene-1-carboxylate + Pyruvate  (cytosol)
   Genes: menH

31. O-succinylbenzoate-CoA synthase, EC 4.2.1.113
   2-Succinyl-6-hydroxy-2,4-cyclohexadiene-1-carboxylate → H2O + O-Succinylbenzoate  (cytosol)
   Genes: menC

32. O-succinylbenzoate-CoA ligase, EC 6.2.1.26
   ATP + CoA + O-Succinylbenzoate → AMP + Diphosphate + O-Succinylbenzoyl-CoA  (cytosol)
   Genes: menE

33. 1,4-dihydroxy-2-napthoyl-CoA synthase
   H+ + O-Succinylbenzoyl-CoA → 1,4-dihydroxy-2-napthoyl-CoA + H2O  (cytosol)
   Genes: menB

34. 1,4-dihydroxy-2-napthoyl-CoA thioesterase
   1,4-dihydroxy-2-napthoyl-CoA + H2O → CoA + 1,4-Dihydroxy-2-naphthoate + H+  (cytosol)
   Genes: menI

35. 1,4-dihydroxy-2-naphthoate octaprenyltransferase, EC 2.5.1.74
   1,4-Dihydroxy-2-naphthoate + H+ + All-trans-Octaprenyl diphosphate → 2-Demethylmenaquinol 8 + CO2 + Diphosphate  (cytosol)
   Genes: menA

36. S-adenosylmethione:2-demthylmenaquinole methyltransferase (menaquinone 8), EC 2.1.1.163
   2-Demethylmenaquinol 8 + S-Adenosyl-L-methionine → S-Adenosyl-L-homocysteine + H+ + Menaquinol 8  (cytosol)
   Genes: ubiE

37. 1-deoxy-D-xylulose 5-phosphate synthase, EC 2.2.1.7
   Glyceraldehyde 3-phosphate + H+ + Pyruvate → CO2 + 1-deoxy-D-xylulose 5-phosphate  (cytosol)
   Genes: dxs

38. 1-deoxy-D-xylulose reductoisomerase, EC 1.1.1.267
   1-deoxy-D-xylulose 5-phosphate + H+ + NADPH → 2-C-methyl-D-erythritol 4-phosphate + NADP+  (cytosol)
   Genes: dxr

39. 2-C-methyl-D-erythritol 4-phosphate cytidylyltransferase, EC 2.7.7.60
   2-C-methyl-D-erythritol 4-phosphate + CTP + H+ → 4-(cytidine 5'-diphospho)-2-C-methyl-D-erythritol + Diphosphate  (cytosol)
   Genes: ispD

40. 4-(cytidine 5'-diphospho)-2-C-methyl-D-erythritol kinase, EC 2.7.1.148
   4-(cytidine 5'-diphospho)-2-C-methyl-D-erythritol + ATP → 2-phospho-4-(cytidine 5'-diphospho)-2-C-methyl-D-erythritol + ADP + H+  (cytosol)
   Genes: ispE

41. 2-C-methyl-D-erythritol 2,4-cyclodiphosphate synthase, EC 4.6.1.12
   2-phospho-4-(cytidine 5'-diphospho)-2-C-methyl-D-erythritol → 2-C-methyl-D-erythritol 2,4-cyclodiphosphate + CMP  (cytosol)
   Genes: ispF

42. 2C-methyl-D-erythritol 2,4 cyclodiphosphate dehydratase
   2-C-methyl-D-erythritol 2,4-cyclodiphosphate + 2 Flavodoxin reduced + H+ → 2 Flavodoxin semi oxidized + 1-hydroxy-2-methyl-2-(E)-butenyl 4-diphosphate + H2O  (cytosol)
   Genes: (ispG and fldB) or (ispG and fldA)

43. 1-hydroxy-2-methyl-2-(E)-butenyl 4-diphosphate reductase (dmpp), EC 1.17.1.2
   1-hydroxy-2-methyl-2-(E)-butenyl 4-diphosphate + H+ + NADH → Dimethylallyl diphosphate + H2O + NAD+  (cytosol)
   Genes: ispH

44. Dimethylallyltranstransferase, EC 2.5.1.1
   Dimethylallyl diphosphate + Isopentenyl diphosphate → Geranyl diphosphate + Diphosphate  (cytosol)
   Genes: ispA

45. Geranyltranstransferase, EC 2.5.1.10
   Geranyl diphosphate + Isopentenyl diphosphate → Farnesyl diphosphate + Diphosphate  (cytosol)
   Genes: ispA

46. Octaprenyl pyrophosphate synthase, EC 2.5.1.90
   Farnesyl diphosphate + 5 Isopentenyl diphosphate → All-trans-Octaprenyl diphosphate + 5 Diphosphate  (cytosol)
   Genes: ispB

47. Hydroxybenzoate octaprenyltransferase, EC 2.5.1.39
   4-Hydroxybenzoate + All-trans-Octaprenyl diphosphate → 3-Octaprenyl-4-hydroxybenzoate + Diphosphate  (cytosol)
   Genes: ubiA

48. Octaprenyl-hydroxybenzoate decarboxylase, EC 4.1.1.98
   3-Octaprenyl-4-hydroxybenzoate + H+ → 2-Octaprenylphenol + CO2  (cytosol)
   Genes: ubiD

49. 2-Octaprenylphenol hydroxylase (anaerobic)
   2-Octaprenylphenol + 2 ATP + 3 H2O + NAD+ → 2-Octaprenyl-6-hydroxyphenol + 2 ADP + 3 H+ + NADH + 2 Phosphate  (cytosol)

50. 2-octaprenyl-6-hydroxyphenol methylase, EC 2.1.1.222
   2-Octaprenyl-6-hydroxyphenol + S-Adenosyl-L-methionine → 2-Octaprenyl-6-methoxyphenol + S-Adenosyl-L-homocysteine + H+  (cytosol)
   Genes: ubiG

51. 2-octaprenyl-6-methoxyphenol hydroxylase (NADPH)
   2-Octaprenyl-6-methoxyphenol + H+ + NADPH + O2 → 2-Octaprenyl-6-methoxy-1,4-benzoquinol + H2O + NADP+  (cytosol)
   Genes: ubiH

52. 2-Octaprenyl-6-methoxy-benzoquinol methylase, EC 2.1.1.201
   2-Octaprenyl-6-methoxy-1,4-benzoquinol + S-Adenosyl-L-methionine → 2-Octaprenyl-3-methyl-6-methoxy- 1,4-benzoquinol + S-Adenosyl-L-homocysteine + H+  (cytosol)
   Genes: ubiE

53. 2-Octaprenyl-3-methyl-6-methoxy-1,4-benzoquinol hydroxylase (anaerobic)
   2-Octaprenyl-3-methyl-6-methoxy- 1,4-benzoquinol + 2 ATP + 3 H2O + NAD+ → 2-Octaprenyl-3-methyl-5-hydroxy-6-methoxy-1,4-benzoquinol + 2 ADP + 3 H+ + NADH + 2 Phosphate  (cytosol)

54. 3-Dimethylubiquinonol 3-methyltransferase, EC 2.1.1.64
   2-Octaprenyl-3-methyl-5-hydroxy-6-methoxy-1,4-benzoquinol + S-Adenosyl-L-methionine → S-Adenosyl-L-homocysteine + H+ + Ubiquinol-8  (cytosol)
   Genes: ubiG

55. 2-Octaprenyl-3-methyl-6-methoxy-1,4-benzoquinol hydroxylase (NADPHl)
   2-Octaprenyl-3-methyl-6-methoxy- 1,4-benzoquinol + H+ + NADPH + O2 → 2-Octaprenyl-3-methyl-5-hydroxy-6-methoxy-1,4-benzoquinol + H2O + NADP+  (cytosol)
   Genes: ubiF

56. 2-Octaprenylphenol hydroxylase (NADPH)
   2-Octaprenylphenol + H+ + NADPH + O2 → 2-Octaprenyl-6-hydroxyphenol + H2O + NADP+  (cytosol)
   Genes: ubiI

57. Undecaprenyl diphosphate synthase, EC 2.5.1, 2.5.1.31, 2.5.1.
   Farnesyl diphosphate + 8 Isopentenyl diphosphate → 8 Diphosphate + Undecaprenyl diphosphate  (cytosol)
   Genes: ispU

58. Isopentenyl-diphosphate D-isomerase, EC 5.3.3.2
   Isopentenyl diphosphate ⇌ Dimethylallyl diphosphate  (cytosol)
   Genes: idi

59. 1-hydroxy-2-methyl-2-(E)-butenyl 4-diphosphate reductase (ipdp), EC 1.17.1.2
   1-hydroxy-2-methyl-2-(E)-butenyl 4-diphosphate + H+ + NADH → H2O + Isopentenyl diphosphate + NAD+  (cytosol)
   Genes: ispH

60. Pyridoxine 5'-phosphate synthase
   1-deoxy-D-xylulose 5-phosphate + NAD+ + O-Phospho-4-hydroxy-L-threonine → CO2 + 2 H2O + H+ + NADH + Pyridoxine 5'-phosphate + Phosphate  (cytosol)
   Genes: pdxJ and pdxA

61. Pyridoxine 5'-phosphate oxidase (anaerboic
   NAD+ + Pyridoxine 5'-phosphate → H+ + NADH + Pyridoxal 5'-phosphate  (cytosol)

62. D-alanine transaminase
   D-Alanine + Pyridoxal 5'-phosphate → Pyridoxamine 5'-phosphate + Pyruvate  (cytosol)
   Genes: glyA or ltaE

63. Hypothetical enyme, EC 3.1.3.74
   H2O + Pyridoxamine 5'-phosphate → Phosphate + Pyridoxamine  (cytosol)

64. Pyridoxamine kinase, EC 2.7.1.35
   ATP + Pyridoxamine → ADP + H+ + Pyridoxamine 5'-phosphate  (cytosol)
   Genes: pdxK

65. Pyridoxamine 5'-phosphate oxidase, EC 1.4.3.5
   H2O + O2 + Pyridoxamine 5'-phosphate → Hydrogen peroxide + Ammonium + Pyridoxal 5'-phosphate  (cytosol)
   Genes: pdxH

66. Alanine transaminase
   L-Alanine + Pyridoxal 5'-phosphate → Pyridoxamine 5'-phosphate + Pyruvate  (cytosol)
   Genes: ltaE or glyA

67. Pyridoxal 5-phosphate phosphatase, EC 3.1.3.74
   H2O + Pyridoxal 5'-phosphate → Phosphate + Pyridoxal  (cytosol)
   Genes: cof or yigL or ybhA or umpH

68. Pyridoxal kinase, EC 2.7.1.35
   ATP + Pyridoxal → ADP + H+ + Pyridoxal 5'-phosphate  (cytosol)
   Genes: pdxK or pdxY

69. Pyridoxine 5'-phosphate oxidase, EC 1.4.3.5
   O2 + Pyridoxine 5'-phosphate → Hydrogen peroxide + Pyridoxal 5'-phosphate  (cytosol)
   Genes: pdxH

70. Pyridoxine 5-phosphate phosphatase, EC 3.1.3.74
   H2O + Pyridoxine 5'-phosphate → Phosphate + Pyridoxine  (cytosol)
   Genes: ybhA

71. Pyridoxine kinase, EC 2.7.1.35
   ATP + Pyridoxine → ADP + H+ + Pyridoxine 5'-phosphate  (cytosol)
   Genes: pdxK

72. Thiazole phosphate synthesis
   ATP + Dehydroglycine + 1-deoxy-D-xylulose 5-phosphate + H+ + IscS with bound sulfur + NADPH → 4-Methyl-5-(2-phosphoethyl)-thiazole + AMP + CO2 + 2 H2O + IscS sulfur acceptor protein + NADP+ + Diphosphate  (cytosol)
   Genes: thiI and thiH and iscS and thiF and thiS

73. Thiamine-phosphate diphosphorylase, EC 2.5.1.3
   2-Methyl-4-amino-5-hydroxymethylpyrimidine diphosphate + 4-Methyl-5-(2-phosphoethyl)-thiazole + H+ → Diphosphate + Thiamin monophosphate  (cytosol)
   Genes: thiE

74. Thiamine-phosphate kinase, EC 2.7.4.16
   ATP + Thiamin monophosphate → ADP + Thiamine diphosphate  (cytosol)
   Genes: thiL

75. Thiamin pyrophosphatase, EC 3.6.1, 3.6.1.-, 3.6.1.15
   H2O + Thiamine diphosphate → H+ + Phosphate + Thiamin monophosphate  (cytosol)
   Genes: nudJ

76. ThDP adenylyl transferase, EC 2.7.7
   ADP + H+ + Thiamine diphosphate → Adenosine thiamine triphosphate + Phosphate  (cytosol)

77. ISC Cysteine desulfuration
   L-Cysteine + IscS sulfur acceptor protein → L-Alanine + IscS with bound sulfur  (cytosol)
   Genes: iscS

78. 8-amino-7-oxononanoate synthase, EC 2.3.1.47
   L-Alanine + Pimeloyl-[acyl-carrier protein] → 8-Amino-7-oxononanoate + Acyl carrier protein + CO2  (cytosol)
   Genes: bioF

79. Adenosylmethionine-8-amino-7-oxononanoate transaminase, EC 2.6.1.62
   8-Amino-7-oxononanoate + S-Adenosyl-L-methionine ⇌ S-Adenosyl-4-methylthio-2-oxobutanoate + 7,8-Diaminononanoate  (cytosol)
   Genes: bioA

80. Dethiobiotin synthase, EC 6.3.3.3
   ATP + CO2 + 7,8-Diaminononanoate → ADP + Dethiobiotin + 3 H+ + Phosphate  (cytosol)
   Genes: bioD

81. Biotin synthase
   [2Fe-2S] iron-sulfur cluster + S-Adenosyl-L-methionine + Dethiobiotin → [2Fe-1S] desulfurated iron-sulfur cluster + Biotin + 5'-Deoxyadenosine + H+ + L-Methionine  (cytosol)
   Genes: bioB

82. ISC [2Fe-2S] regeneration
   [2Fe-1S] desulfurated iron-sulfur cluster + IscS with bound sulfur + IscU scaffold protein → 4 H+ + IscS sulfur acceptor protein + IscU with bound [2Fe-2S] cluster  (cytosol)
   Genes: iscU and iscS

83. ISC [2Fe-2S] Synthesis II
   FADH2 + 2 Fe2+ + 2 IscS with bound sulfur + IscU with bound [2Fe-2S] cluster → FAD + 6 H+ + 2 IscS sulfur acceptor protein + IscU with two bound [2Fe-2S] clusters  (cytosol)
   Genes: iscS and iscU

84. ISC [4Fe-4S] Reduction
   FADH2 + 2 H+ + IscU with two bound [2Fe-2S] clusters → FAD + IscU with bound [4Fe-4S] cluster  (cytosol)
   Genes: iscU

85. ISC [4Fe-4S] Transfer
   4 H+ + IscU with bound [4Fe-4S] cluster → [4Fe-4S] iron-sulfur cluster + IscU scaffold protein  (cytosol)
   Genes: iscU and iscA

86. Iron-sulfur cluster damage (peroxide, spontaneous)
   2 [4Fe-4S] iron-sulfur cluster + Hydrogen peroxide + 2 H+ → 2 [3Fe-4S] damaged iron-sulfur cluster + 2 Fe3+ + 2 H2O  (cytosol)
   Genes: none (spontaneous)

87. Iron-sulfur cluster repair
   [3Fe-4S] damaged iron-sulfur cluster + Fe2+ → [4Fe-4S] iron-sulfur cluster  (cytosol)
   Genes: ytfE

88. Iron-sulfur cluster damage (nitrous oxide, spontaneous)
   2 [4Fe-4S] iron-sulfur cluster + 2 H+ + 2 Nitric oxide → 2 [3Fe-4S] damaged iron-sulfur cluster + 2 Fe3+ + H2O + Nitrous oxide  (cytosol)
   Genes: none (spontaneous)

89. Fe(III) reduction
   FADH2 + 2 Fe3+ → FAD + 2 Fe2+ + 2 H+  (cytosol)
   Genes: fre

90. ISC [2Fe-2S] Synthesis
   FADH2 + 2 Fe2+ + 2 IscS with bound sulfur + IscU scaffold protein → FAD + 6 H+ + 2 IscS sulfur acceptor protein + IscU with bound [2Fe-2S] cluster  (cytosol)
   Genes: iscS and iscU

91. ISC [2Fe-2S] Transfer
   4 H+ + IscU with bound [2Fe-2S] cluster → [2Fe-2S] iron-sulfur cluster + IscU scaffold protein  (cytosol)
   Genes: iscU and iscA

92. SUF [2Fe-2S] Synthesis
   ATP + FADH2 + 2 Fe2+ + H2O + SufBCD scaffold complex + 2 SufSE with bound sulfur → ADP + FAD + 7 H+ + Phosphate + SufBCD with bound [2Fe-2S] cluster + 2 SufSE sulfur acceptor complex  (cytosol)
   Genes: sufS and sufB and sufD and sufC and sufE

93. SUF [2Fe-2S] Synthesis II
   ATP + FADH2 + 2 Fe2+ + H2O + SufBCD with bound [2Fe-2S] cluster + 2 SufSE with bound sulfur → ADP + FAD + 7 H+ + Phosphate + SufBCD with two bound [2Fe-2S] clusters + 2 SufSE sulfur acceptor complex  (cytosol)
   Genes: sufS and sufB and sufD and sufC and sufE

94. SUF [4Fe-4S] Reduction
   FADH2 + 2 H+ + SufBCD with two bound [2Fe-2S] clusters → FAD + SufBCD with bound [4Fe-4S] cluster  (cytosol)
   Genes: sufC and sufD and sufB

95. SUF [4Fe-4S] Transfer
   4 H+ + SufBCD with bound [4Fe-4S] cluster → [4Fe-4S] iron-sulfur cluster + SufBCD scaffold complex  (cytosol)
   Genes: sufC and sufD and sufA and sufB

96. Lipoate synthase
   [4Fe-4S] iron-sulfur cluster + 2 S-Adenosyl-L-methionine + H+ + NAD+ + Octanoate (protein bound) → [2Fe-2S] iron-sulfur cluster + 2 5'-Deoxyadenosine + 2 Fe2+ + Lipoate (protein bound) + 2 L-Methionine + NADH  (cytosol)
   Genes: lipA

97. SUF [2Fe-2S] regeneration
   [2Fe-1S] desulfurated iron-sulfur cluster + ATP + H2O + SufBCD scaffold complex + SufSE with bound sulfur → ADP + 5 H+ + Phosphate + SufBCD with bound [2Fe-2S] cluster + SufSE sulfur acceptor complex  (cytosol)
   Genes: sufS and sufE and sufC and sufD and sufB

98. SUF [2Fe-2S] Transfer
   4 H+ + SufBCD with bound [2Fe-2S] cluster → [2Fe-2S] iron-sulfur cluster + SufBCD scaffold complex  (cytosol)
   Genes: sufC and sufD and sufA and sufB

99. SUF Cysteine desulfuration
   L-Cysteine + SufSE sulfur acceptor complex → L-Alanine + SufSE with bound sulfur  (cytosol)
   Genes: sufS and sufE

100. MoaD sulfuration (nadh, assumed)
   IscS with bound sulfur + MoaD Protein with bound AMP + NADH → AMP + IscS sulfur acceptor protein + MoaD Protein with thiocarboxylate + NAD+  (cytosol)
   Genes: moaD and iscS

101. Molybdopterin synthase
   Cyclic pyranopterin monophosphate + Copper + 2 MoaD Protein with thiocarboxylate → 5 H+ + 2 MoaD Protein with carboxylate + Molybdopterin  (cytosol)
   Genes: moaE and moaD

102. Molybdopterin synthase sulfurylase
   ATP + H+ + MoaD Protein with carboxylate → MoaD Protein with bound AMP + Diphosphate  (cytosol)
   Genes: moeB

103. Molybdopterin adenylyltransferase, EC 2.7.7.75
   ATP + H+ + Molybdopterin → Adenylated molybdopterin + Diphosphate  (cytosol)
   Genes: mog

104. Bis-molybdenum cofactor synthase
   Molybdenum cofactor + Adenylated molybdopterin → AMP + Bis-molybdenum cofactor + Copper  (cytosol)
   Genes: moeA

105. Bis-molybdopterin guanine dinucleotide synthase (single GDP)
   Bis-molybdenum cofactor + GTP + H+ → Bis-molybdopterin mono-guanine dinucleotide + Diphosphate  (cytosol)
   Genes: mobA or (mobA and mobB)

106. Bis-molybdopterin guanine dinucleotide synthase
   Bis-molybdopterin mono-guanine dinucleotide + GTP + H+ → Bis-molybdopterin guanine dinucleotide + Diphosphate  (cytosol)
   Genes: (mobA and mobB) or mobA

107. Tungsten bispterin cofactor synthase
   Adenylated molybdopterin + Tungsten binding cofactor → AMP + Tungsten bispterin cofactor + Copper  (cytosol)
   Genes: moeA

108. Tungsten bispterin guanine dinucleotide synthase (single GDP)
   Tungsten bispterin cofactor + GTP + H+ → Tungsten bispterin cofactor mono-guanine dinucleotide + Diphosphate  (cytosol)
   Genes: (mobA and mobB) or mobA

109. Tungsten bispterin guanine dinucleotide synthase
   Tungsten bispterin cofactor mono-guanine dinucleotide + GTP + H+ → Tungsten bispterin cofactor guanine dinucleotide + Diphosphate  (cytosol)
   Genes: (mobA and mobB) or mobA

110. Molybdenum cofactor synthase
   2 H+ + Molybdate + Adenylated molybdopterin → AMP + Copper + H2O + Molybdenum cofactor  (cytosol)
   Genes: moeA

111. Molybdopterin cytidine dinucleotide synthase
   CTP + H+ + Molybdenum cofactor → Molybdopterin cytosine dinucleotide + Diphosphate  (cytosol)
   Genes: mocA

112. Molybdopterin guanine dinucleotide synthase
   GTP + H+ + Molybdenum cofactor → Molybdopterin guanine dinucleotide + Diphosphate  (cytosol)
   Genes: (mobA and mobB) or mobA

113. Tungsten pterin cofactor synthase
   2 H+ + Adenylated molybdopterin + Tungstate → AMP + Copper + H2O + Tungsten binding cofactor  (cytosol)
   Genes: moeA

114. 4-Hydroxy-L-threonine kinase, EC 2.7.1
   4-Hydroxy-L-threonine + ATP → ADP + H+ + O-Phospho-4-hydroxy-L-threonine  (cytosol)
   Genes: thrB

115. Acid phosphatase (FMN)
   FMN + H2O → Phosphate + Riboflavin  (periplasm)
   Genes: phoA

116. Acyl-carrier protein synthase, EC 2.7.8.7
   Apoprotein + CoA → Acyl carrier protein + H+ + Adenosine 3',5'-bisphosphate  (cytosol)
   Genes: acpS or acpT

117. 4-amino-4-deoxychorismate synthase, EC 2.6.1.85
   Chorismate + L-Glutamine → 4-amino-4-deoxychorismate + L-Glutamate  (cytosol)
   Genes: pabB and pabA

118. 4-aminobenzoate synthase, EC 4.1.3.38
   4-amino-4-deoxychorismate → 4-Aminobenzoate + H+ + Pyruvate  (cytosol)
   Genes: pabC or ubiC

119. 4-amino-2-methyl-5-phosphomethylpyrimidine synthetase
   5-amino-1-(5-phospho-D-ribosyl)imidazole + H2O + NAD+ → 4-Amino-2-methyl-5-phosphomethylpyrimidine + 2 Formate + 3 H+ + NADH  (cytosol)
   Genes: thiC

120. Phosphomethylpyrimidine kinase, EC 2.7.4.7
   4-Amino-2-methyl-5-phosphomethylpyrimidine + ATP → 2-Methyl-4-amino-5-hydroxymethylpyrimidine diphosphate + ADP  (cytosol)
   Genes: thiD

121. 2-Methyl-4-amino-5-hydroxymethylpyrimidine diphosphatase
   2-Methyl-4-amino-5-hydroxymethylpyrimidine diphosphate + H2O → 4-Amino-2-methyl-5-phosphomethylpyrimidine + H+ + Phosphate  (cytosol)
   Genes: cof or nudJ

122. Aspartate 1-decarboxylase, EC 4.1.1.11, 4.1.1.15
   L-Aspartate + H+ → Beta-Alanine + CO2  (cytosol)
   Genes: panD

123. Pantothenate synthase, EC 6.3.2.1
   Beta-Alanine + ATP + (R)-Pantoate → AMP + H+ + (R)-Pantothenate + Diphosphate  (cytosol)
   Genes: panC

124. Pantothenate kinase, EC 2.7.1.33
   ATP + (R)-Pantothenate → D-4'-Phosphopantothenate + ADP + H+  (cytosol)
   Genes: coaA

125. Phosphopantothenate-cysteine ligase, EC 6.3.2.5
   D-4'-Phosphopantothenate + CTP + L-Cysteine → N-((R)-4-Phosphopantothenoyl)-L-cysteine + CMP + H+ + Diphosphate  (cytosol)
   Genes: dfp

126. Phosphopantothenoylcysteine decarboxylase, EC 4.1.1.36
   N-((R)-4-Phosphopantothenoyl)-L-cysteine + H+ → CO2 + Pantetheine 4'-phosphate  (cytosol)
   Genes: dfp

127. Pantetheine-phosphate adenylyltransferase, EC 2.7.7.3
   ATP + H+ + Pantetheine 4'-phosphate → Dephospho-CoA + Diphosphate  (cytosol)
   Genes: coaD

128. Dephospho-CoA kinase, EC 2.7.1.24
   ATP + Dephospho-CoA → ADP + CoA + H+  (cytosol)
   Genes: coaE

129. Triphosphoribosyl-dephospho-CoA synthase, EC 2.4.2.52
   ATP + Dephospho-CoA → 2'-(5''-triphosphoribosyl)-3'-dephospho-CoA + Adenine  (cytosol)
   Genes: citG

130. L-aspartate oxidase
   L-Aspartate + Ubiquinone-8 → H+ + Iminoaspartate + Ubiquinol-8  (cytosol)
   Genes: nadB

131. Quinolinate synthase, EC 2.5.1.72
   Dihydroxyacetone phosphate + Iminoaspartate → 2 H2O + Phosphate + Quinolinate  (cytosol)
   Genes: nadA

132. Nicotinate-nucleotide diphosphorylase (carboxylating), EC 2.4.2.19
   2 H+ + 5-Phospho-alpha-D-ribose 1-diphosphate + Quinolinate → CO2 + Nicotinate D-ribonucleotide + Diphosphate  (cytosol)
   Genes: nadC

133. Nicotinate-nucleotide dimethylbenzimidazole phosphoribosyltransferase, EC 2.4.2.21
   5,6-Dimethylbenzimidazole + Nicotinate D-ribonucleotide → N1-(5-Phospho-alpha-D-ribosyl)-5,6-dimethylbenzimidazole + H+ + Nicotinate  (cytosol)
   Genes: cobT

134. Alpha-ribazole 5-phosphate phosphatase, EC 3.1.3.73
   N1-(5-Phospho-alpha-D-ribosyl)-5,6-dimethylbenzimidazole + H2O → Phosphate + N1-(alpha-D-ribosyl)-5,6-dimethylbenzimidazole  (cytosol)
   Genes: cobC

135. Adenosylcobalamin 5'-phosphate synthase, EC 2.7.8.26
   Adenosine-GDP-cobinamide + N1-(alpha-D-ribosyl)-5,6-dimethylbenzimidazole → Adenosylcobalamin + GMP + H+  (cytosol)
   Genes: cobS

136. Cob(I)alamin adenosyltransferase, EC 2.5.1.17
   ATP + Cob(I)alamin + H+ ⇌ Adenosylcobalamin + Inorganic triphosphate  (cytosol)
   Genes: btuR

137. Cobinamide adenyltransferase, EC 2.5.1.17
   ATP + Cobinamide + H+ ⇌ Adenosyl cobinamide + Inorganic triphosphate  (cytosol)
   Genes: btuR

138. Adenosyl cobinamide kinase, EC 2.7.1.156
   Adenosyl cobinamide + ATP → Adenosyl cobinamide phosphate + ADP + H+  (cytosol)
   Genes: cobU

139. Adenosyl cobinamide phosphate guanyltransferase, EC 2.7.7.62
   Adenosyl cobinamide phosphate + GTP + H+ → Adenosine-GDP-cobinamide + Diphosphate  (cytosol)
   Genes: cobU

140. Nicotinic acid mononucleotide pyrophosphorylase, EC 6.3.4.21
   ATP + H2O + Nicotinate + 5-Phospho-alpha-D-ribose 1-diphosphate → ADP + Nicotinate D-ribonucleotide + Phosphate + Diphosphate  (cytosol)
   Genes: pncB

141. L-aspartate oxidase
   L-Aspartate + Menaquinone 8 → H+ + Iminoaspartate + Menaquinol 8  (cytosol)
   Genes: nadB

142. L-aspartate oxidase, EC 1.5.99
   L-Aspartate + Fumarate → H+ + Iminoaspartate + Succinate  (cytosol)
   Genes: nadB

143. L-aspartate oxidase, EC 1.4.3.16
   L-Aspartate + O2 → Hydrogen peroxide + H+ + Iminoaspartate  (cytosol)
   Genes: nadB

144. Biotin sulfoxide reductase
   D-biotin d-sulfoxide + H+ + NADH → Biotin + H2O + NAD+  (cytosol)
   Genes: bisC

145. Biotin sulfoxide reductase, EC 1.-.-.-
   D-biotin d-sulfoxide + H+ + NADPH → Biotin + H2O + NADP+  (cytosol)
   Genes: bisC

146. Chorismate pyruvate lyase, EC 4.1.3.40
   Chorismate → 4-Hydroxybenzoate + Pyruvate  (cytosol)
   Genes: ubiC or pabC

147. Cyclic pyranopterin monophosphate synthase, EC 4.1.99.18
   GTP + H2O → Cyclic pyranopterin monophosphate + Diphosphate  (cytosol)
   Genes: moaC and moaA

148. Carboxy-S-adenosyl-L-methionine synthase
   S-Adenosyl-L-methionine + Prephenate → Carboxy-S-adenosyl-L-methionine + H2O + Phenylpyruvate  (cytosol)
   Genes: cmoA

149. 3,4-Dihydroxy-2-butanone-4-phosphate synthase, EC 4.1.99.12
   D-Ribulose 5-phosphate → 3,4-dihydroxy-2-butanone 4-phosphate + Formate + H+  (cytosol)
   Genes: ribB

150. Riboflavin synthase, EC 2.5.1.78, 2.5.1.9
   4-(1-D-Ribitylamino)-5-aminouracil + 3,4-dihydroxy-2-butanone 4-phosphate → 6,7-Dimethyl-8-(1-D-ribityl)lumazine + 2 H2O + Phosphate  (cytosol)
   Genes: ribE

151. Riboflavin synthase, EC 2.5.1.9
   2 6,7-Dimethyl-8-(1-D-ribityl)lumazine → 4-(1-D-Ribitylamino)-5-aminouracil + Riboflavin  (cytosol)
   Genes: ribC

152. Flavin reductase, EC 1.5.1.30, 1.5.1.41
   H+ + NADPH + Riboflavin → NADP+ + Reduced riboflavin  (cytosol)
   Genes: fre or (cysJ and cysI)

153. Flavin reductase (NAD), EC 1.5.1.36, 1.5.1.41
   H+ + NADH + Riboflavin → NAD+ + Reduced riboflavin  (cytosol)
   Genes: fre

154. Riboflavin kinase, EC 2.7.1.26
   ATP + Riboflavin → ADP + FMN + H+  (cytosol)
   Genes: ribF

155. FMN adenylyltransferase, EC 2.7.7.2
   ATP + FMN + H+ → FAD + Diphosphate  (cytosol)
   Genes: ribF

156. FMN reductase, EC 1.5.1.-, 1.5.1.36, 1.5.1.39
   FMN + H+ + NADH → Reduced FMN + NAD+  (cytosol)
   Genes: ssuE or fre

157. FMN reductase, EC 1.5.1.-, 1.5.1.38, 1.5.1.39
   FMN + H+ + NADPH → Reduced FMN + NADP+  (cytosol)
   Genes: fre or ssuE or (cysJ and cysI)

158. 2,3-dihydroxybenzoylserine hydrolase
   2,3-dihydroxybenzoylserine + H2O → 2,3-Dihydroxybenzoate + L-Serine  (cytosol)

159. 2,3-dihydro-2,3-dihydroxybenzoate dehydrogenase, EC 1.3.1.28
   2,3-Dihydro-2,3-dihydroxybenzoate + NAD+ ⇌ 2,3-Dihydroxybenzoate + H+ + NADH  (cytosol)
   Genes: entA

160. 2,3-dihydroxybenzoate adenylate synthase, EC 2.7.7.58
   2,3-Dihydroxybenzoate + ATP + H+ → (2,3-Dihydroxybenzoyl)adenylate + Diphosphate  (cytosol)
   Genes: entE

161. Enterochelin synthase
   3 (2,3-Dihydroxybenzoyl)adenylate + 3 L-seryl-AMP → 6 AMP + Enterochelin + 9 H+  (cytosol)
   Genes: entD

162. (L-seryl)adenylate synthase
   ATP + H+ + L-Serine ⇌ Diphosphate + L-seryl-AMP  (cytosol)
   Genes: entF

163. 1-Deoxy-D-xylulose kinase, EC 2.7.1
   ATP + 1-deoxy-D-xylulose → ADP + 1-deoxy-D-xylulose 5-phosphate + H+  (cytosol)
   Genes: xylB

164. Erythrose 4-phosphate dehydrogenase, EC 1.2.1.72
   D-Erythrose 4-phosphate + H2O + NAD+ ⇌ 4-Phospho-D-erythronate + 2 H+ + NADH  (cytosol)
   Genes: epd or gapA

165. Erythronate 4-phosphate (4per) dehydrogenase, EC 1.1.1.290
   4-Phospho-D-erythronate + NAD+ ⇌ H+ + NADH + 2-Oxo-3-hydroxy-4-phosphobutanoate  (cytosol)
   Genes: pdxB

166. FAD reductase, EC 1.5.1.36, 1.5.1.37, 1.5.1.45
   FAD + H+ + NADH → FADH2 + NAD+  (cytosol)
   Genes: fre

167. FAD reductase, EC 1.5.1.30, 1.5.1.45
   FAD + H+ + NADPH → FADH2 + NADP+  (cytosol)
   Genes: cysJ and cysI

168. GDP diphosphokinase, EC 2.7.6.5
   ATP + GDP → AMP + H+ + Guanosine 3',5'-bis(diphosphate)  (cytosol)
   Genes: relA or spoT

169. Guanosine-3',5'-bis(diphosphate) 3'-diphosphatase, EC 3.1.7.2
   H2O + Guanosine 3',5'-bis(diphosphate) → GDP + Diphosphate  (cytosol)
   Genes: spoT

170. Glutathione hydralase (periplasmic), EC 3.4.19, 3.4.19.13
   Reduced glutathione + H2O → Cys Gly + L-Glutamate  (periplasm)
   Genes: ggt

171. GTP cyclohydrolase I, EC 3.5.4.16
   GTP + H2O → 2-Amino-4-hydroxy-6-(erythro-1,2,3-trihydroxypropyl)dihydropteridine triphosphate + Formate + H+  (cytosol)
   Genes: folE

172. 6-carboxy-5,6,7,8-tetrahydropterin synthase, EC 4.1.2.50
   2-Amino-4-hydroxy-6-(erythro-1,2,3-trihydroxypropyl)dihydropteridine triphosphate + H2O → Acetaldehyde + 6-carboxy-5,6,7,8-tetrahydropterin + H+ + Inorganic triphosphate  (cytosol)
   Genes: queD

173. 7-deaza-7-carboxyguanine synthase, EC 4.3.99.3
   6-carboxy-5,6,7,8-tetrahydropterin + H+ → 7-deaza-7-carboxyguanine + Ammonium  (cytosol)

174. 7-cyano-7-carbaguanine synthase, EC 6.3.4.20
   ATP + 7-deaza-7-carboxyguanine + Ammonium → ADP + H2O + H+ + Phosphate + 7-cyano-7-carbaguanine  (cytosol)
   Genes: queC

175. 7-cyano-7-deazaguanine reductase, EC 1.7.1.13
   3 H+ + 2 NADPH + 7-cyano-7-carbaguanine → 2 NADP+ + 7-aminomethyl-7-deazaguanine  (cytosol)
   Genes: queF

176. Dihydroneopterin triphosphate 2'-epimerase, EC 5.1.99.
   2-Amino-4-hydroxy-6-(erythro-1,2,3-trihydroxypropyl)dihydropteridine triphosphate ⇌ Dihydromonapterin-triphosphate  (cytosol)
   Genes: folX

177. Dihydroneopterin triphosphate pyrophosphatase, EC 3.6.1.67
   2-Amino-4-hydroxy-6-(erythro-1,2,3-trihydroxypropyl)dihydropteridine triphosphate + H2O → Dihydroneopterin monophosphate + H+ + Diphosphate  (cytosol)
   Genes: nudB or mutT

178. Dihydroneopterin monophosphate dephosphorylase, EC 3.6.1, 3.6.1.-
   Dihydroneopterin monophosphate + H2O → Dihydroneopterin + Phosphate  (cytosol)

179. Dihydroneopterin aldolase reversible, EC 4.1.2.25
   Dihydroneopterin ⇌ 6-hydroxymethyl dihydropterin + Glycolaldehyde  (cytosol)
   Genes: folB

180. 6-hydroxymethyl-dihydropterin pyrophosphokinase, EC 2.7.6.3
   6-hydroxymethyl dihydropterin + ATP → 6-hydroxymethyl-dihydropterin pyrophosphate + AMP + H+  (cytosol)
   Genes: folK

181. Dihydroneopterin epimerase
   Dihydroneopterin ⇌ Dihydromonapterin  (cytosol)
   Genes: folB

182. Dihydromonapterin reductase
   Dihydromonapterin + H+ + NADPH → NADP+ + Tetrahydromonapterin  (cytosol)
   Genes: folM

183. GTP cyclohydrolase II (25drapp), EC 3.5.4.25
   GTP + 3 H2O → 2,5-Diamino-6-(ribosylamino)-4-(3H)-pyrimidinone 5'-phosphate + Formate + 2 H+ + Diphosphate  (cytosol)
   Genes: ribA

184. Diaminohydroxyphosphoribosylaminopryrimidine deaminase (25drapp), EC 3.5.4.26
   2,5-Diamino-6-(ribosylamino)-4-(3H)-pyrimidinone 5'-phosphate + H2O + H+ → 5-Amino-6-(5'-phosphoribosylamino)uracil + Ammonium  (cytosol)
   Genes: ribD

185. 5-amino-6-(5-phosphoribosylamino)uracil reductase, EC 1.1.1.193
   5-Amino-6-(5'-phosphoribosylamino)uracil + H+ + NADPH → 5-Amino-6-(5'-phosphoribitylamino)uracil + NADP+  (cytosol)
   Genes: ribD

186. Pyrimidine phosphatase, EC 3.1.3.-, 3.1.3.104
   5-Amino-6-(5'-phosphoribitylamino)uracil + H2O → 4-(1-D-Ribitylamino)-5-aminouracil + Phosphate  (cytosol)
   Genes: ybjI or yigB

187. GTP diphosphokinase, EC 2.7.6.5
   ATP + GTP → AMP + Guanosine 3'-diphosphate 5'-triphosphate + H+  (cytosol)
   Genes: relA

188. Guanosine 3'-diphosphate 5'-triphosphate 3'-diphosphatase, EC 3.1.7.2
   Guanosine 3'-diphosphate 5'-triphosphate + H2O → GTP + Diphosphate  (cytosol)
   Genes: spoT

189. Guanosine-5'-triphosphate,3'-diphosphate diphosphatase, EC 3.6.1.11, 3.6.1.40
   Guanosine 3'-diphosphate 5'-triphosphate + H2O → H+ + Phosphate + Guanosine 3',5'-bis(diphosphate)  (cytosol)
   Genes: gpp

190. Hydroxyethylthiazole kinase, EC 2.7.1.50
   4-Methyl-5-(2-hydroxyethyl)-thiazole + ATP → 4-Methyl-5-(2-phosphoethyl)-thiazole + ADP + H+  (cytosol)
   Genes: thiM

191. Hydroxymethylpyrimidine kinase (ATP), EC 2.7.1.49
   4-Amino-5-hydroxymethyl-2-methylpyrimidine + ATP → 4-Amino-2-methyl-5-phosphomethylpyrimidine + ADP + H+  (cytosol)
   Genes: thiD or pdxK

192. Isochorismate synthase, EC 5.4.4.2
   Chorismate → Isochorismate  (cytosol)
   Genes: entC

193. Isochorismate synthase, EC 5.4.4.2
   Chorismate ⇌ Isochorismate  (cytosol)
   Genes: menF

194. Isochorismatase, EC 3.3.2.1
   H2O + Isochorismate → 2,3-Dihydro-2,3-dihydroxybenzoate + Pyruvate  (cytosol)
   Genes: entB

195. Lipoate-ATP adenylate transferase, EC 2.7.7.63, 6.3.1.20
   ATP + Lipoate → Lipoyl-AMP + Diphosphate  (cytosol)
   Genes: lplA

196. Lipoyl-adenylate protein ligase
   Lipoyl-AMP → AMP + Lipoate (protein bound)  (cytosol)
   Genes: lplA

197. Lipoyl(octanoyl) transferase
   H+ + Octanoyl-ACP (n-C8:0ACP) → Acyl carrier protein + Octanoate (protein bound)  (cytosol)
   Genes: lipB

198. Malonyl-CoA methyltransferase
   S-Adenosyl-L-methionine + Malonyl CoA → S-Adenosyl-L-homocysteine + Malonyl-CoA methyl ester  (cytosol)
   Genes: bioC

199. 3-Oxo-glutaryl-[ACP] methyl ester synthase
   H+ + Malonyl-[acyl-carrier protein] + Malonyl-CoA methyl ester → CO2 + CoA + 3-Oxo-glutaryl-[acyl-carrier protein] methyl ester  (cytosol)
   Genes: fabH

200. 3-Oxo-glutaryl-[ACP] methyl ester reductase
   H+ + NADPH + 3-Oxo-glutaryl-[acyl-carrier protein] methyl ester → 3-Hydroxyglutaryl-[acyl-carrier protein] methyl ester + NADP+  (cytosol)
   Genes: fabG

201. 3-Oxo-glutaryl-[ACP] methyl ester dehydratase, EC 4.2.1.59
   3-Hydroxyglutaryl-[acyl-carrier protein] methyl ester → Enoylglutaryl-[acyl-carrier protein] methyl ester + H2O  (cytosol)
   Genes: fabZ

202. Enoylglutaryl-[ACP] methyl ester reductase, EC 1.3.1.10
   Enoylglutaryl-[acyl-carrier protein] methyl ester + H+ + NADPH → Glutaryl-[acyl-carrier protein] methyl ester + NADP+  (cytosol)
   Genes: fabI

203. 3-Oxo-pimeloyl-[ACP] methyl ester synthase
   Glutaryl-[acyl-carrier protein] methyl ester + H+ + Malonyl-[acyl-carrier protein] → Acyl carrier protein + CO2 + 3-Oxo-pimeloyl-[acyl-carrier protein] methyl ester  (cytosol)
   Genes: fabB

204. 3-Oxo-pimeloyl-[ACP] methyl ester reductase
   H+ + NADPH + 3-Oxo-pimeloyl-[acyl-carrier protein] methyl ester → 3-Hydroxypimeloyl-[acyl-carrier protein] methyl ester + NADP+  (cytosol)
   Genes: fabG

205. 3-Oxo-pimeloyl-[ACP] methyl ester dehydratase, EC 4.2.1.59
   3-Hydroxypimeloyl-[acyl-carrier protein] methyl ester → Enoylpimeloyl-[acyl-carrier protein] methyl ester + H2O  (cytosol)
   Genes: fabZ

206. Enoylpimeloyl-[ACP] methyl ester reductase, EC 1.3.1.10
   Enoylpimeloyl-[acyl-carrier protein] methyl ester + H+ + NADPH → NADP+ + Pimeloyl-[acyl-carrier protein] methyl ester  (cytosol)
   Genes: fabI

207. Pimeloyl-[ACP] methyl ester esterase, EC 3.1.1.85
   H2O + Pimeloyl-[acyl-carrier protein] methyl ester → Methanol + Pimeloyl-[acyl-carrier protein]  (cytosol)
   Genes: bioH

208. 3-methyl-2-oxobutanoate hydroxymethyltransferase, EC 2.1.2.11
   3-Methyl-2-oxobutanoate + H2O + 5,10-Methylenetetrahydrofolate → 2-Dehydropantoate + 5,6,7,8-Tetrahydrofolate  (cytosol)
   Genes: panB

209. 2-dehydropantoate 2-reductase, EC 1.1.1.169
   2-Dehydropantoate + H+ + NADPH → NADP+ + (R)-Pantoate  (cytosol)
   Genes: panE or ilvC

210. NAD diphosphatase, EC 3.6.1.22, 3.6.1.9
   H2O + NAD+ → AMP + 2 H+ + NMN  (cytosol)
   Genes: nudC or ligA

211. Nicotinamide-nucleotide adenylyltransferase, EC 2.7.7.1, 2.7.7.18
   ATP + H+ + NMN → NAD+ + Diphosphate  (cytosol)
   Genes: nadR or nadD

212. Nicotinamide-nucleotide amidase, EC 3.5.1.42
   H2O + NMN → Ammonium + Nicotinate D-ribonucleotide  (cytosol)
   Genes: pncC

213. NMN nucleosidase, EC 3.2.2.14
   H2O + NMN → H+ + Nicotinamide + Alpha-D-Ribose 5-phosphate  (cytosol)

214. Nicotinamidase, EC 3.5.1.19
   H2O + Nicotinamide → Nicotinate + Ammonium  (cytosol)
   Genes: pncA

215. NAD kinase, EC 2.7.1.23
   ATP + NAD+ → ADP + H+ + NADP+  (cytosol)
   Genes: nadK

216. NAD nucleosidase, EC 3.2.2.5, 3.2.2.6, 3.5.1.-
   H2O + NAD+ → ADPribose + H+ + Nicotinamide  (cytosol)

217. NADP phosphatase, EC 3.1.3.-, 3.1.3.1, 3.1.3.2
   H2O + NADP+ → NAD+ + Phosphate  (cytosol)

218. NAD synthase (nh3), EC 6.3.1.5, 6.3.5.1
   ATP + Deamino-NAD+ + Ammonium → AMP + H+ + NAD+ + Diphosphate  (cytosol)
   Genes: nadE

219. Octanoate non-lipoylated apo domain ligase
   ATP + H+ + Octanoate (n-C8:0) → AMP + Octanoate (protein bound) + Diphosphate  (cytosol)
   Genes: lplA

220. Thiamine kinase, EC 2.7.1.89
   ATP + Thiamin → ADP + H+ + Thiamin monophosphate  (cytosol)
   Genes: thiK

221. Tyrosine lyase, EC 4.1.99.19
   S-Adenosyl-L-methionine + NADPH + L-Tyrosine → P-Cresol + 5'-Deoxyadenosine + Dehydroglycine + H+ + L-Methionine + NADP+  (cytosol)
   Genes: thiG